Biosynthesis of cofactors - Streptococcus parasanguinis FW213
KEGG pathway scf01240
Organism: Streptococcus parasanguinis FW213 (Prokaryotes > Bacteria > Bacilli > Streptococcus)
Genes are placed on KEGG's reference pathway by orthology. The organism may not use every step.
Class: Pathway map

Coenzyme A biosynthesis, pantothenate => CoA (module M00120, complete in this genome):
(1) Pantothenate => D-4'-Phosphopantothenate. ATP + Pantothenate <=> ADP + D-4'-Phosphopantothenate (R03018, EC 2.7.1.33). Catalysed by type I pantothenate kinase: coaA (Spaf_1224).
(2) D-4'-Phosphopantothenate => (R)-4'-Phosphopantothenoyl-L-cysteine. CTP + D-4'-Phosphopantothenate + L-Cysteine <=> CMP + Diphosphate + (R)-4'-Phosphopantothenoyl-L-cysteine (R04231, EC 6.3.2.5). Catalysed by phosphopantothenate---cysteine ligase (CTP): Spaf_1001.
(3) (R)-4'-Phosphopantothenoyl-L-cysteine => Pantetheine 4'-phosphate. (R)-4'-Phosphopantothenoyl-L-cysteine <=> Pantetheine 4'-phosphate + CO2 (R03269, EC 4.1.1.36). Catalysed by phosphopantothenoylcysteine decarboxylase: Spaf_1000.
(4) Pantetheine 4'-phosphate => Dephospho-CoA. ATP + Pantetheine 4'-phosphate <=> Diphosphate + Dephospho-CoA (R03035, EC 2.7.7.3). Catalysed by pantetheine-phosphate adenylyltransferase: coaD (Spaf_0566).
(5) Dephospho-CoA => CoA. ATP + Dephospho-CoA <=> ADP + CoA (R00130, EC 2.7.1.24). Catalysed by dephospho-CoA kinase: coaE (Spaf_1502).

C1-unit interconversion, prokaryotes (module M00140, complete in this genome):
(1) Tetrahydrofolate => 5,10-Methylenetetrahydrofolate. 5,10-Methylenetetrahydrofolate + Glycine + H2O <=> Tetrahydrofolate + L-Serine (R00945, EC 2.1.2.1). Catalysed by glycine hydroxymethyltransferase: glyA (Spaf_1033).
(2) 5,10-Methylenetetrahydrofolate <=> 5,10-Methenyltetrahydrofolate. 5,10-Methylenetetrahydrofolate + NADP+ <=> 5,10-Methenyltetrahydrofolate + NADPH (R01220, EC 1.5.1.5). Catalysed by methylenetetrahydrofolate dehydrogenase (NADP+) / methenyltetrahydrofolate cyclohydrolase: folD (Spaf_0598).
(3) 5,10-Methenyltetrahydrofolate <=> 10-Formyltetrahydrofolate. 5,10-Methenyltetrahydrofolate + H2O <=> 10-Formyltetrahydrofolate + H+ (R01655, EC 3.5.4.9). Catalysed by methylenetetrahydrofolate dehydrogenase (NADP+) / methenyltetrahydrofolate cyclohydrolase: folD; methenyltetrahydrofolate cyclohydrolase: Spaf_1718.
(4) 10-Formyltetrahydrofolate => Tetrahydrofolate. Tetrahydrofolate + Formate + ATP <=> ADP + Orthophosphate + 10-Formyltetrahydrofolate (R00943, EC 6.3.4.3). Catalysed by formate--tetrahydrofolate ligase: Spaf_1002, Spaf_1719.

De novo pyrimidine biosynthesis, glutamine (+ PRPP) => UMP (module M00051, partly present):
(1) L-Glutamine => Carbamoyl phosphate. 2 ATP + L-Glutamine + HCO3- + H2O <=> 2 ADP + Orthophosphate + L-Glutamate + Carbamoyl phosphate (R00575, EC 6.3.5.5). Catalysed by carbamoyl-phosphate synthase large subunit: carB (Spaf_1176); carbamoyl-phosphate synthase small subunit: carA (Spaf_1177).
(2) Carbamoyl phosphate => N-Carbamoyl-L-aspartate. Carbamoyl phosphate + L-Aspartate <=> Orthophosphate + N-Carbamoyl-L-aspartate (R01397, EC 2.1.3.2). Catalysed by aspartate carbamoyltransferase catalytic subunit: pyrB (Spaf_1178).
(3) N-Carbamoyl-L-aspartate => (S)-Dihydroorotate. (S)-Dihydroorotate + H2O <=> N-Carbamoyl-L-aspartate (R01993, EC 3.5.2.3). Catalysed by dihydroorotase: pyrC (Spaf_0958).
(4) (S)-Dihydroorotate => Orotate. (S)-Dihydroorotate + Fumarate <=> Orotate + Succinate (R01867, EC 1.3.98.1). Catalysed by dihydroorotate dehydrogenase (fumarate): pyrD3 (Spaf_1800). Alternatively: (S)-Dihydroorotate + NAD+ <=> Orotate + H+ + NADH (R01869, EC 1.3.1.14). Catalysed by dihydroorotate dehydrogenase electron transfer subunit: pyrD2 (Spaf_0951); dihydroorotate dehydrogenase (NAD+) catalytic subunit: pyrD (Spaf_0952).
(5) Orotate + 5-Phospho-alpha-D-ribose 1-diphosphate => Orotidine 5'-phosphate. Orotidine 5'-phosphate + Diphosphate <=> Orotate + 5-Phospho-alpha-D-ribose 1-diphosphate (R01870, EC 2.4.2.10). Catalysed by orotate phosphoribosyltransferase: pyrE (Spaf_0954).
(6) Orotidine 5'-phosphate => UMP. Orotidine 5'-phosphate <=> UMP + CO2 (R00965, EC 4.1.1.23). Catalysed by orotidine-5'-phosphate decarboxylase: pyrF (Spaf_0953).

Pimeloyl-ACP biosynthesis, BioC-BioH pathway, malonyl-ACP => pimeloyl-ACP (module M00572, partly present):
(1) Malonyl-[acyl-carrier protein] => Malonyl-[acp] methyl ester. Reaction R09543. No gene is listed for this step.
(2) Malonyl-[acp] methyl ester => 3-Ketoglutaryl-[acp] methyl ester. Malonyl-[acp] methyl ester + Malonyl-[acyl-carrier protein] <=> 3-Ketoglutaryl-[acp] methyl ester + CO2 + Acyl-carrier protein (R10115, EC 2.3.1.179). Catalysed by 3-oxoacyl-[acyl-carrier-protein] synthase II: fabF (Spaf_0158).
(3) 3-Ketoglutaryl-[acp] methyl ester => 3-Hydroxyglutaryl-[acp] methyl ester. 3-Ketoglutaryl-[acp] methyl ester + NADPH + H+ <=> 3-Hydroxyglutaryl-[acp] methyl ester + NADP+ (R10116, EC 1.1.1.100). Catalysed by 3-oxoacyl-[acyl-carrier protein] reductase: fabG (Spaf_0157), fabG2 (Spaf_0663).
(4) 3-Hydroxyglutaryl-[acp] methyl ester => Enoylglutaryl-[acp] methyl ester. 3-Hydroxyglutaryl-[acp] methyl ester <=> Enoylglutaryl-[acp] methyl ester + H2O (R10117, EC 4.2.1.59). Catalysed by 3-hydroxyacyl-[acyl-carrier-protein] dehydratase: fabZ (Spaf_0160).
(5) Enoylglutaryl-[acp] methyl ester => Glutaryl-[acp] methyl ester. Reaction R10118. No gene is listed for this step.
(6) Glutaryl-[acp] methyl ester => 3-Ketopimeloyl-[acp] methyl ester. Glutaryl-[acp] methyl ester + Malonyl-[acyl-carrier protein] <=> 3-Ketopimeloyl-[acp] methyl ester + CO2 + Acyl-carrier protein (R10119, EC 2.3.1.179). Catalysed by 3-oxoacyl-[acyl-carrier-protein] synthase II: fabF.
(7) 3-Ketopimeloyl-[acp] methyl ester => 3-Hydroxypimeloyl-[acp] methyl ester. 3-Ketopimeloyl-[acp] methyl ester + NADPH + H+ <=> 3-Hydroxypimeloyl-[acp] methyl ester + NADP+ (R10120, EC 1.1.1.100). Catalysed by 3-oxoacyl-[acyl-carrier protein] reductase: fabG, fabG2.
(8) 3-Hydroxypimeloyl-[acp] methyl ester => Enoylpimeloyl-[acp] methyl ester. 3-Hydroxypimeloyl-[acp] methyl ester <=> Enoylpimeloyl-[acp] methyl ester + H2O (R10121, EC 4.2.1.59). Catalysed by 3-hydroxyacyl-[acyl-carrier-protein] dehydratase: fabZ.
(9) Enoylpimeloyl-[acp] methyl ester => Pimeloyl-[acyl-carrier protein] methyl ester. Reaction R10122. No gene is listed for this step.
(10) Pimeloyl-[acyl-carrier protein] methyl ester => Pimeloyl-[acyl-carrier protein]. Reaction R09725. No gene is listed for this step.

Adenine ribonucleotide biosynthesis, IMP => ADP,ATP (module M00049, partly present):
(1) IMP => N6-(1,2-Dicarboxyethyl)-AMP. GTP + IMP + L-Aspartate <=> GDP + Orthophosphate + N6-(1,2-Dicarboxyethyl)-AMP (R01135, EC 6.3.4.4). Catalysed by adenylosuccinate synthase: purA (Spaf_1973).
(2) N6-(1,2-Dicarboxyethyl)-AMP => AMP. N6-(1,2-Dicarboxyethyl)-AMP <=> Fumarate + AMP (R01083, EC 4.3.2.2). Catalysed by adenylosuccinate lyase: purB (Spaf_0043).
(3) AMP => ADP. ATP + AMP <=> 2 ADP (R00127, EC 2.7.4.3). Catalysed by adenylate kinase: Spaf_0141.
(4) ADP => ATP. Reaction R00331. No gene is listed for this step.

Pyrimidine ribonucleotide biosynthesis, UMP => UDP/UTP,CDP/CTP (module M00052, partly present):
(1) UMP <=> UDP. ATP + UMP <=> ADP + UDP (R00158, EC 2.7.4.22). Catalysed by uridylate kinase: pyrH (Spaf_1517).
(2) UDP <=> UTP. Reaction R00156. No gene is listed for this step.
(3) UTP => CTP. ATP + UTP + Ammonia <=> ADP + Orthophosphate + CTP (R00571, EC 6.3.4.2). Catalysed by CTP synthase: pyrG (Spaf_0480). Alternatively: ATP + UTP + L-Glutamine + H2O <=> ADP + Orthophosphate + CTP + L-Glutamate (R00573, EC 6.3.4.2). Catalysed by CTP synthase: pyrG.
(4) CTP <=> CDP. Reaction R00570. No gene is listed for this step.

Further reactions:
  L-Glutamate => L-Glutamyl-tRNA(Glu). tRNA(Glu) + L-Glutamate + ATP <=> L-Glutamyl-tRNA(Glu) + Diphosphate + AMP (R05578, EC 6.1.1.24). Catalysed by nondiscriminating glutamyl-tRNA synthetase: gltX1 (Spaf_1936).
  Uroporphyrinogen III => Coproporphyrinogen III. Uroporphyrinogen III <=> Coproporphyrinogen III + 4 CO2 (R03197, EC 4.1.1.37). Catalysed by uroporphyrinogen decarboxylase: Spaf_0375.
  Protoporphyrin => Heme. Protoporphyrin + Fe2+ <=> Heme + 2 H+ (R00310, EC 4.98.1.1). Catalysed by protoporphyrin/coproporphyrin ferrochelatase: hemH (Spaf_1748).
  5-Amino-6-(5'-phospho-D-ribitylamino)uracil => 5-Amino-6-(1-D-ribitylamino)uracil. 5-Amino-6-(5'-phospho-D-ribitylamino)uracil + H2O <=> 5-Amino-6-(1-D-ribitylamino)uracil + Orthophosphate (R07280, EC 3.1.3.104). Catalysed by 5-amino-6-(5-phospho-D-ribitylamino)uracil phosphatase: Spaf_0172.
  Riboflavin => FMN. ATP + Riboflavin <=> ADP + FMN (R00549, EC 2.7.1.26). Catalysed by riboflavin kinase / FMN adenylyltransferase: Spaf_0795.
  FMN => FAD. ATP + FMN <=> Diphosphate + FAD (R00161, EC 2.7.7.2). Catalysed by riboflavin kinase / FMN adenylyltransferase: Spaf_0795.
  Adenylyl-[sulfur-carrier protein] => Thiocarboxy-[sulfur-carrier protein]. [Enzyme]-S-sulfanylcysteine + Adenylyl-[sulfur-carrier protein] + Reduced acceptor <=> AMP + Thiocarboxy-[sulfur-carrier protein] + [Enzyme]-cysteine + Acceptor (R07461, EC 2.8.1.4). Catalysed by tRNA uracil 4-sulfurtransferase: thiI (Spaf_1270).
  Coproporphyrin III => Fe-coproporphyrin III. Fe-coproporphyrin III + 2 H+ <=> Coproporphyrin III + Fe2+ (R11329, EC 4.99.1.9). Catalysed by protoporphyrin/coproporphyrin ferrochelatase: hemH.
  Nicotinate D-ribonucleotide => Deamino-NAD+. ATP + Nicotinate D-ribonucleotide <=> Diphosphate + Deamino-NAD+ (R03005, EC 2.7.7.18). Catalysed by nicotinate-nucleotide adenylyltransferase: nadD (Spaf_0551).
  Deamino-NAD+ => NAD+. ATP + Deamino-NAD+ + Ammonia <=> AMP + Diphosphate + NAD+ (R00189, EC 6.3.1.5). Catalysed by NAD+ synthase: Spaf_0210.
  D-Fructose 6-phosphate => D-Mannose 6-phosphate. D-Mannose 6-phosphate <=> D-Fructose 6-phosphate (R00772, EC 5.3.1.8). Catalysed by mannose-6-phosphate isomerase: manA (Spaf_1675).
  7,8-Dihydroneopterin => 6-(Hydroxymethyl)-7,8-dihydropterin. 7,8-Dihydroneopterin <=> Glycolaldehyde + 6-(Hydroxymethyl)-7,8-dihydropterin (R03504, EC 4.1.2.25). Catalysed by dihydroneopterin aldolase / 2-amino-4-hydroxy-6-hydroxymethyldihydropteridine diphosphokinase: folK (Spaf_0298).
  6-(Hydroxymethyl)-7,8-dihydropterin => Dihydropteroate. 6-(Hydroxymethyl)-7,8-dihydropterin + 4-Aminobenzoate <=> Dihydropteroate + H2O (R03066, EC 2.5.1.15). Catalysed by dihydropteroate synthase: folP (Spaf_0295).
  6-Hydroxymethyl-7,8-dihydropterin diphosphate => Dihydropteroate. 6-Hydroxymethyl-7,8-dihydropterin diphosphate + 4-Aminobenzoate <=> Diphosphate + Dihydropteroate (R03067, EC 2.5.1.15). Catalysed by dihydropteroate synthase: folP.
  Dihydropteroate => Dihydrofolate. ATP + Dihydropteroate + L-Glutamate <=> ADP + Orthophosphate + Dihydrofolate (R02237, EC 6.3.2.12, 6.3.2.17). Catalysed by dihydrofolate synthase / folylpolyglutamate synthase: Spaf_0296, Spaf_2025.
  Dihydrofolate <=> Tetrahydrofolate. Tetrahydrofolate + NAD+ <=> Dihydrofolate + NADH + H+ (R00936, EC 1.5.1.3). Catalysed by dihydrofolate reductase: folA (Spaf_1147).
  Dihydrofolate <=> Tetrahydrofolate. Tetrahydrofolate + NADP+ <=> Dihydrofolate + NADPH + H+ (R00939, EC 1.5.1.3). Catalysed by dihydrofolate reductase: folA.
  D-Glucose 1-phosphate => UDP-glucose. UTP + D-Glucose 1-phosphate <=> Diphosphate + UDP-glucose (R00289, EC 2.7.7.9). Catalysed by UTP--glucose-1-phosphate uridylyltransferase: galU (Spaf_1954).
  Thiamine => Thiamin diphosphate. ATP + Thiamine <=> AMP + Thiamin diphosphate (R00619, EC 2.7.6.2). Catalysed by thiamine pyrophosphokinase: Spaf_1907.
  L-Valine <=> 3-Methyl-2-oxobutanoic acid. L-Valine + 2-Oxoglutarate <=> 3-Methyl-2-oxobutanoic acid + L-Glutamate (R01214, EC 2.6.1.42). Catalysed by branched-chain amino acid aminotransferase: ilvE (Spaf_0972).
  Chorismate => 4-Amino-4-deoxychorismate. Chorismate + L-Glutamine <=> 4-Amino-4-deoxychorismate + L-Glutamate (R01716, EC 2.6.1.85). Catalysed by para-aminobenzoate synthetase / 4-amino-4-deoxychorismate lyase: pabB (Spaf_1765).
  4-Amino-4-deoxychorismate => 4-Aminobenzoate. 4-Amino-4-deoxychorismate <=> 4-Aminobenzoate + Pyruvate (R05553, EC 4.1.3.38). Catalysed by para-aminobenzoate synthetase / 4-amino-4-deoxychorismate lyase: pabB.
  Phylloquinone => Phylloquinol. Phylloquinone + NADH + H+ <=> Phylloquinol + NAD+ (R03816, EC 1.6.5.2). Catalysed by NAD(P)H dehydrogenase (quinone): Spaf_0267, Spaf_1190; NAD(P)H dehydrogenase (quinone): Spaf_0367.
  GTP => 7,8-Dihydroneopterin 3'-triphosphate. GTP + H2O <=> 7,8-Dihydroneopterin 3'-triphosphate + Formate (R00424, EC 3.5.4.16). Catalysed by GTP cyclohydrolase IA: folE (Spaf_0297).
  Menaquinone => Menaquinol. Menaquinone + H+ + NADH <=> Menaquinol + NAD+ (R02964, EC 1.6.5.2). Catalysed by NAD(P)H dehydrogenase (quinone): Spaf_0267, Spaf_1190; NAD(P)H dehydrogenase (quinone): Spaf_0367.
  NAD+ => NADP+. ATP + NAD+ <=> ADP + NADP+ (R00104, EC 2.7.1.23). Catalysed by NAD+ kinase: Spaf_0990.
  Dihydrofolate <=> Folate. Dihydrofolate + NAD+ <=> Folate + NADH + H+ (R02235, EC 1.5.1.3). Catalysed by dihydrofolate reductase: folA.
  Folate => Tetrahydrofolate. Tetrahydrofolate + 2 NAD+ <=> Folate + 2 NADH + 2 H+ (R00937, EC 1.5.1.3). Catalysed by dihydrofolate reductase: folA.
  Tetrahydrofolate <=> THF-L-glutamate. ATP + Tetrahydrofolate + L-Glutamate <=> ADP + Orthophosphate + THF-L-glutamate (R00942, EC 6.3.2.17). Catalysed by dihydrofolate synthase / folylpolyglutamate synthase: Spaf_0296, Spaf_2025.
  Folate => Tetrahydrofolate. Tetrahydrofolate + 2 NADP+ <=> Folate + 2 NADPH + 2 H+ (R00940, EC 1.5.1.3). Catalysed by dihydrofolate reductase: folA.
  Dihydrofolate <=> Folate. Dihydrofolate + NADP+ <=> Folate + NADPH + H+ (R02236, EC 1.5.1.3). Catalysed by dihydrofolate reductase: folA.
  Enzyme N6-(dihydrolipoyl)lysine <=> Enzyme N6-(lipoyl)lysine. Enzyme N6-(dihydrolipoyl)lysine + NAD+ <=> Enzyme N6-(lipoyl)lysine + NADH + H+ (R07618, EC 1.8.1.4). Catalysed by dihydrolipoyl dehydrogenase: pdhD (Spaf_1060).
  Pyridoxal <=> Pyridoxal phosphate. ATP + Pyridoxal <=> ADP + Pyridoxal phosphate (R00174, EC 2.7.1.35). Catalysed by pyridoxine kinase: thiD (Spaf_0473).
  L-Methionine => S-Adenosyl-L-methionine. Orthophosphate + Diphosphate + S-Adenosyl-L-methionine <=> ATP + L-Methionine + H2O (R00177, EC 2.5.1.6). Catalysed by S-adenosylmethionine synthetase: metK (Spaf_0843).
  Nicotinate => Nicotinate D-ribonucleotide. Nicotinate D-ribonucleotide + Diphosphate + ADP + Orthophosphate <=> Nicotinate + 5-Phospho-alpha-D-ribose 1-diphosphate + ATP + H2O + H+ (R01724, EC 6.3.4.21). Catalysed by nicotinate phosphoribosyltransferase: pncB (Spaf_0209).
  Pyridoxine <=> Pyridoxine phosphate. ATP + Pyridoxine <=> ADP + Pyridoxine phosphate (R01909, EC 2.7.1.35). Catalysed by pyridoxine kinase: thiD.
  L-Cysteine => [Enzyme]-S-sulfanylcysteine. [Enzyme]-cysteine + L-Cysteine <=> [Enzyme]-S-sulfanylcysteine + L-Alanine (R07460, EC 2.8.1.7). Catalysed by cysteine desulfurase: iscS (Spaf_0985), iscS2 (Spaf_1271).
  Octanoic acid => [Lipoyl-carrier protein E2]-N6-octanoyl-L-lysine. ATP + Octanoic acid + Lipoyl-carrier protein E2 <=> [Lipoyl-carrier protein E2]-N6-octanoyl-L-lysine + AMP + Diphosphate (R12429, EC 6.3.1.20). Catalysed by lipoate---protein ligase: lplA (Spaf_1059).
  7,8-Dihydrobiopterin => Tetrahydrobiopterin. Tetrahydrobiopterin + NADP+ <=> 7,8-Dihydrobiopterin + NADPH + H+ (R11765, EC 1.5.1.3). Catalysed by dihydrofolate reductase: folA.
  THF-polyglutamate <=> THF-polyglutamate. ATP + THF-polyglutamate(n) + L-Glutamate <=> ADP + Orthophosphate + THF-polyglutamate(n+1) (R04241, EC 6.3.2.17). Catalysed by dihydrofolate synthase / folylpolyglutamate synthase: Spaf_0296, Spaf_2025.

Modules complete in this genome:
  C1-unit interconversion, prokaryotes (M00140)
  Coenzyme A biosynthesis, pantothenate => CoA (M00120)
